Transport in Clostridioides difficile R20291
Subsystem of 645463.57 (emmamglass/PATHGENN), a genome-scale metabolic model of Clostridioides difficile R20291. It holds 41 reactions.
The model file names no subsystems; reactions are grouped by the subsystem or pathway that their identifiers have in BiGG, VMH, KEGG or MetaCyc, so a group may be only a fragment of its pathway.

1. Pyridoxine active transporter (COG3601_c)
   Pyridoxol [extracellular] + H2O [cytosol] + ATP [cytosol] → ADP [cytosol] + Phosphate [cytosol] + H+ [cytosol] + Pyridoxol [cytosol]

2. Trithionate Reductase (rxn30532_c)
   Trithionate [extracellular] + Ubiquinol-8 [extracellular] ⇌ Sulfite [cytosol] + H2S2O3 [cytosol] + Ubiquinone-8 [cytosol]

3. Cotransport of L-histidine and H+ (rxn44825_c)
   2 H+ [extracellular] + 2 L-Histidine [extracellular] ⇌ 2 H+ [cytosol] + 2 L-Histidine [cytosol]

4. tryptophan uptake (rxn05222_c)
   L-Tryptophan [extracellular] ⇌ L-Tryptophan [cytosol]

5. Chloride/Proton Antiport (rxn08233_c)
   2 Cl- [extracellular] + H+ [extracellular] ⇌ H+ [cytosol] + 2 Cl- [cytosol]

6. D-Glucose 6-phosphate transport via proton symport (rxn12575_c)
   D-glucose-6-phosphate [extracellular] + H+ [extracellular] ⇌ H+ [cytosol] + D-glucose-6-phosphate [cytosol]

7. Glucose-6-phosphate transport via phosphate antiport (rxn05563_c)
   2 Phosphate [extracellular] + D-glucose-6-phosphate [extracellular] ⇌ 2 Phosphate [cytosol] + D-glucose-6-phosphate [cytosol]

8. Cotransport of L-leucine and H+ (rxn46214_c)
   2 L-Leucine [extracellular] + 2 H+ [extracellular] ⇌ 2 L-Leucine [cytosol] + 2 H+ [cytosol]

9. - (rxn32502_c)
   L-Glutamate [extracellular] + L-Proline [extracellular] ⇌ L-Glutamate [cytosol] + L-Proline [cytosol]

10. Light_rxn_1 (rxn31584_c)
   2 NADPH [cytosol] + O2 [cytosol] + 14 H+ [cytosol] → 2 H2O [extracellular] + 2 NADP [cytosol] + 12 H+ [extracellular]

11. Monosaccharide-Transporting Atpase (rxn05549_c), EC 3.6.3.17
   Thyminose [extracellular] + H2O [extracellular] + ATP [cytosol] → ADP [cytosol] + Phosphate [cytosol] + H+ [cytosol] + Thyminose [cytosol]

12. Trans-Rxnavi-26433.Ce.Brachyexp.2-Deoxyribose_2-Deoxyribose (rxn29369_c)
   Thyminose [extracellular] ⇌ Thyminose [cytosol]

13. Biotin ABC transporter (rxn05223_c)
   BIOT [extracellular] + H2O [extracellular] + ATP [cytosol] → ADP [cytosol] + Phosphate [cytosol] + H+ [cytosol] + BIOT [cytosol]

14. Pantothenate transport via diffusion (extracellular to periplasm) (rxn09166_c)
   PAN [extracellular] ⇌ PAN [cytosol]

15. calcium (Ca+2) transport via diffusion (extracellular to periplasm) (rxn08186_c)
   Ca2+ [extracellular] ⇌ Ca2+ [cytosol]

16. deoxycytidine transport via diffusion (extracellular to periplasm) (rxn08317_c)
   Deoxycytidine [extracellular] ⇌ Deoxycytidine [cytosol]

17. Cotransport of L-methionine and H+ (rxn47471_c)
   2 L-Methionine [extracellular] + 2 H+ [extracellular] ⇌ 2 L-Methionine [cytosol] + 2 H+ [cytosol]

18. nitrite Reductase (Ubiquinole-8, periplasm) (rxn09018_c)
   H+ [extracellular] + Nitrite [extracellular] + 3 Ubiquinol-8 [extracellular] → 2 H2O [cytosol] + NH3 [cytosol] + 3 Ubiquinone-8 [cytosol]

19. Riboflavin permease (rxn05224_c)
   Riboflavin [extracellular] ⇌ Riboflavin [cytosol]

20. ATP phosphohydrolase (polar-amino-acid-importing) (rxn18579_c), EC 3.6.3.21
   H2O [extracellular] + ATP [cytosol] + L-Tyrosine [extracellular] → ADP [cytosol] + Phosphate [cytosol] + H+ [cytosol] + L-Tyrosine [cytosol]

21. cobalt (Co+2) transport via diffusion (extracellular to periplasm) (rxn08241_c)
   Co2+ [extracellular] ⇌ Co2+ [cytosol]

22. Thiamine transport via diffusion (extracellular to periplasm) (rxn09300_c)
   Thiamin [extracellular] ⇌ Thiamin [cytosol]

23. Trans-Rxnavi-26458.Ce.Brachyexp.Adenosine_Adenosine (rxn11000_c)
   Adenosine [extracellular] ⇌ Adenosine [cytosol]

24. L-valine transport via ABC system (periplasm) (rxn09373_c), EC 3.6.3.22
   H2O [extracellular] + ATP [cytosol] + L-Valine [extracellular] → ADP [cytosol] + Phosphate [cytosol] + H+ [cytosol] + L-Valine [cytosol]

25. magnesium transport in/out via permease (no H+) (rxn05616_c), EC 1.A.35.-.-
   Mg [extracellular] ⇌ Mg [cytosol]

26. Folate Transport (Plasma Membrane) (rxn29888_c)
   Folate [extracellular] ⇌ Folate [cytosol]

27. Cotransport of L-phenylalanine and H+ (rxn40745_c)
   2 L-Phenylalanine [extracellular] + 2 H+ [extracellular] ⇌ 2 L-Phenylalanine [cytosol] + 2 H+ [cytosol]

28. sodium proton antiporter (H:NA is 1.5) (periplasm) (rxn08982_c)
   3 H+ [extracellular] + 2 Na+ [extracellular] ⇌ 3 H+ [cytosol] + 2 Na+ [cytosol]

29. manganese transport in via permease (no H+) (rxn08947_c)
   Mn2+ [extracellular] ⇌ Mn2+ [cytosol]

30. Nicotinamide Transport (rxn10867_c)
   Nicotinamide [extracellular] ⇌ Nicotinamide [cytosol]

31. D-Glucose Transport Via Pep:Pyr Pts (rxn05226_c)
   D-Glucose [extracellular] + Phosphoenolpyruvate [cytosol] → Pyruvate [cytosol] + D-glucose-6-phosphate [cytosol]

32. Cotransport of L-glycine and H+ (rxn42058_c)
   2 Glycine [extracellular] + 2 H+ [extracellular] ⇌ 2 Glycine [cytosol] + 2 H+ [cytosol]

33. Asparagine/Na+ symporter (rxn34491_c)
   L-Asparagine [extracellular] + Na+ [extracellular] ⇌ L-Asparagine [cytosol] + Na+ [cytosol]

34. sodium independent glutamine/arginine exchange (rxn27379_c)
   L-Arginine [extracellular] + L-Glutamine [extracellular] ⇌ L-Arginine [cytosol] + L-Glutamine [cytosol]

35. Trans-Rxnbwi-115637.Ce.Maizeexp.Thr_Thr (rxn05300_c)
   H+ [extracellular] + L-Threonine [extracellular] ⇌ H+ [cytosol] + L-Threonine [cytosol]

36. Cotransport of L-alanine and H+ (rxn47859_c)
   2 L-Alanine [extracellular] + 2 H+ [extracellular] ⇌ 2 L-Alanine [cytosol] + 2 H+ [cytosol]

37. Cotransport of L-serine and H+ (rxn42988_c)
   2 L-Serine [extracellular] + 2 H+ [extracellular] ⇌ 2 L-Serine [cytosol] + 2 H+ [cytosol]

38. L-Lysine Transport Out Via Proton Antiport Reversible (rxn05305_c)
   L-Lysine [extracellular] + H+ [extracellular] ⇌ L-Lysine [cytosol] + H+ [cytosol]

39. Aspartate transport via proton symport (2 H) (periplasm) (rxn08169_c)
   L-Aspartate [extracellular] + 2 H+ [extracellular] ⇌ L-Aspartate [cytosol] + 2 H+ [cytosol]

40. Cotransport of L-cysteine and H+ (rxn47074_c)
   2 H+ [extracellular] + 2 L-Cysteine [extracellular] ⇌ 2 H+ [cytosol] + 2 L-Cysteine [cytosol]

41. L-isoleucine reversible transport via proton symport (periplasm) (rxn08746_c)
   H+ [extracellular] + L-Isoleucine [extracellular] ⇌ H+ [cytosol] + L-Isoleucine [cytosol]